One subsystem of 28137.14 (emmamglass/Bacterial_Pathogens_GENRE_Database), a genome-scale metabolic model of Prevotella veroralis: 17 reactions and 14 genes.
The model file names no subsystems; reactions are grouped by the subsystem or pathway that their identifiers have in BiGG, VMH, KEGG or MetaCyc, so a group may be only a fragment of its pathway.
Gene identifiers with a prefix, such as pmz:HMPREF0659_A6963, appear to be sequence matches in KEGG and can belong to other species.

- 2-amino-4-oxo-4,7-dihydro-3H-pyrrolo[2,3-d]pyrimidine-5-carboxylate + ATP + NH3 -> ADP + Phosphate + H+ + 7-Cyano-7-deazaguanine + H2O in the cytosol. 7-carboxy-7-carbaguanine:ammonia ligase (ADP-forming) (EC 6.3.4.20), encoded by pmz:HMPREF0659_A6963.
- Base Q + 2 NADP <-> 7-Cyano-7-deazaguanine + 2 NADPH + 3 H+ in the cytosol. 7-Aminomethyl-7-Carbaguanine:Nadp+ Oxidoreductase (EC 1.7.1.13), encoded by pje:CRM71_05725.
- H2O + GTP -> Formamidopyrimidine nucleoside triphosphate + H+ in the cytosol. Gtp 8,9-Hydrolase (EC 3.5.4.16), encoded by gha:NCTC10459_00851 or wsu:WS2117 or pmz:HMPREF0659_A5469.
- H2O + Formamidopyrimidine nucleoside triphosphate <-> Formate + 2,5-Diaminopyrimidine nucleoside triphosphate + H+ in the cytosol. Formamidopyrimidine Nucleoside Triphosphate Amidohydrolase (EC 3.5.4.16), encoded by gha:NCTC10459_00851 or wsu:WS2117 or pmz:HMPREF0659_A5469.
- 2,5-Diaminopyrimidine nucleoside triphosphate <-> 2,5-Diamino-6-(5'-triphosphoryl-3',4'-trihydroxy-2'-oxopentyl)- amino-4-oxopyrimidine in the cytosol. 2,5-Diaminopyrimidine Nucleoside Triphosphate Mutase (EC 3.5.4.16), encoded by gha:NCTC10459_00851 or wsu:WS2117 or pmz:HMPREF0659_A5469.
- 2,5-Diamino-6-(5'-triphosphoryl-3',4'-trihydroxy-2'-oxopentyl)- amino-4-oxopyrimidine -> 7,8-Dihydroneopterin 3'-triphosphate + H2O in the cytosol. 2-Amino-4-Hydroxy-6-(Erythro-1,2,3-Trihydroxypropyl) Dihydropteridine Triphosphate Hydrolase (EC 3.5.4.16), encoded by gha:NCTC10459_00851 or wsu:WS2117 or pmz:HMPREF0659_A5469.
- 3 H2O + 7,8-Dihydroneopterin 3'-triphosphate -> 3 Phosphate + 2 H+ + Dihydroneopterin in the cytosol. 2-Amino-4-Hydroxy-6-(Erythro-1,2,3-Trihydroxypropyl) Dihydropteridine Triphosphate Phosphohydrolase (Alkaline Optimum) (EC 3.1.3.1), encoded by llm:llmg_1854.
- Dihydroneopterin <-> Glycolaldehyde + 6-hydroxymethyl dihydropterin in the cytosol. Dihydroneopterin Aldolase (EC 4.1.2.25), encoded by pfus:ADJ77_10565.
- 6-hydroxymethyl dihydropterin + ATP <-> 2-Amino-4-hydroxy-6-hydroxymethyl-7-8-dihydropteridinediphosphate + AMP + 2 H+ in the cytosol. 2-amino-4-hydroxy-6-hydroxymethyldihydropteridine diphosphokinase (EC 2.7.6.3), encoded by pje:CRM71_02730 or pje:CRM71_04740.
- ABEE + 2-Amino-4-hydroxy-6-hydroxymethyl-7-8-dihydropteridinediphosphate -> Dihydropteroate + PPi in the cytosol. (2-amino-4-hydroxy-7,8-dihydropteridin-6-yl)methyl-diphosphate:4-aminobenzoate 2-amino-4-hydroxydihydropteridine-6-methenyltransferase (EC 2.5.1.15), encoded by pje:CRM71_07155.
- ABEE + 6-hydroxymethyl dihydropterin <-> H2O + Dihydropteroate in the cytosol. 2-Amino-4-hydroxy-6-hydroxymethyl-7,8-dihydropteridine:4- (EC 2.5.1.15), encoded by pje:CRM71_07155.
- ATP + L-Glutamate + Dihydropteroate -> ADP + Phosphate + H+ + Dihydrofolate in the cytosol. 7,8-dihydrofolate synthetase (EC 6.3.2.12, 6.3.2.17), encoded by pmz:HMPREF0659_A7254.
- H2O + GTP -> 8-amino-2,12,12-trihydroxy-4,4a,5a,6,9,10,11,11a,12,12a-decahydro-[1,3,2]dioxaphosphinino[4',5':5,6]pyrano[3,2-g]pteridine 2-oxide + PPi + H+ in the cytosol. Molybdenum Cofactor Biosynthesis Protein 1 (EC 4.1.99.18), encoded by mtuh:I917_06110.
- L-Glutamine + Chorismate <-> L-Glutamate + ADC in the cytosol. Aminodeoxychorismate Synthase (EC 2.6.1.85), encoded by pmz:HMPREF0659_A5019.
- ATP + L-Glutamate + Tetrahydrofolate <-> THF-L-glutamate + ADP + Phosphate + H+ in the cytosol. Folylpolyglutamate synthase (EC 6.3.2.17), encoded by pmz:HMPREF0659_A7254.
- ATP + L-Glutamate <-> ADP + Phosphate + THF-L-glutamate in the cytosol. Tetrahydrofolyl-[Glu](n):L-glutamate gamma-ligase (ADP-forming) (EC 6.3.2.17), encoded by pmz:HMPREF0659_A7254.
- ADC -> Pyruvate + H+ + ABEE in the cytosol. Aminodeoxychorismate Lyase (EC 4.1.3.38), encoded by pje:CRM71_08540.

Genes: pmz:HMPREF0659_A6963, pje:CRM71_05725, gha:NCTC10459_00851, wsu:WS2117, pmz:HMPREF0659_A5469, pje:CRM71_02730, pje:CRM71_04740, pfus:ADJ77_10565, pje:CRM71_07155, pje:CRM71_08540, mtuh:I917_06110, pmz:HMPREF0659_A5019, pmz:HMPREF0659_A7254, llm:llmg_1854

Subsystem: Folate biosynthesis